# Integrated stress response (ISR) signaling pathway - Microbacterium sp. J1-1
KEGG pathway micj04156
Organism: Microbacterium sp. J1-1 (Prokaryotes > Bacteria > Actinomycetota > Microbacterium)
Genes are placed on KEGG's reference pathway by orthology. The organism may not use every step.
Only part of this genome's gene assignments is listed here.
Class: Cellular Processes > Cell growth and death

Genes
* dnaK (LRQ07_16720): molecular chaperone DnaK [K04043]
* groL (LRQ07_12765): chaperonin GroEL [K04077; EC 5.6.1.7]
